Phenylalanine, tyrosine and tryptophan biosynthesis in Loigolactobacillus bifermentans DSM 20003
Subsystem of Lactobacillus bifermentans DSM 20003 (Tjmoutinho/Lactobacillus), a genome-scale metabolic model of Loigolactobacillus bifermentans DSM 20003. It holds 18 reactions and 21 genes.
The model file names no subsystems; reactions are grouped by the subsystem or pathway that their identifiers have in BiGG, VMH, KEGG or MetaCyc, so a group may be only a fragment of its pathway.

reaction | equation | compartment | EC | gene rule | PMID
rxn05036_c: L-arogenate:2-oxoglutarate aminotransferase | 2-Oxoglutarate + Pretyrosine ⇌ L-Glutamate + Prephenate | cytosol | 2.6.1.79 | 1423726_._3_._peg_._1774 | -
rxn01268_c: Prephenate:NAD+ oxidoreductase(decarboxylating) | NAD + Prephenate → NADH + CO2 + p-hydroxyphenylpyruvate | cytosol | 1.3.1.12 | 1423726_._3_._peg_._3125 | -
rxn01269_c: Prephenate:NADP+ oxidoreductase(decarboxylating) | NADP + Prephenate → NADPH + CO2 + p-hydroxyphenylpyruvate | cytosol | 1.3.1.13 | 1423726_._3_._peg_._3125 | -
rxn01270_c: L-arogenate:2-oxoglutarate aminotransferase | Oxaloacetate + Pretyrosine ⇌ L-Aspartate + Prephenate | cytosol | 2.6.1.57, 2.6.1.78 | 1423726_._3_._peg_._3055 | -
rxn01739_c: ATP:shikimate 3-phosphotransferase | ATP + Shikimate ⇌ ADP + H+ + 3-phosphoshikimate | cytosol | 2.7.1.71 | 1423726_._3_._peg_._3126 | -
rxn02476_c: Phosphoenolpyruvate:3-phosphoshikimate 5-O-(1-carboxyvinyl)-transferase | Phosphoenolpyruvate + 3-phosphoshikimate → Phosphate + 5-O--1-Carboxyvinyl-3-phosphoshikimate | cytosol | 2.5.1.19 | - | -
rxn01255_c: 5-O-(1-Carboxyvinyl)-3-phosphoshikimate phosphate-lyase (chorismate-forming) | 5-O--1-Carboxyvinyl-3-phosphoshikimate → Phosphate + Chorismate | cytosol | 4.2.3.5 | 1423726_._3_._peg_._2102 | -
rxn00727_c: Chorismate pyruvate-lyase (amino-accepting) | L-Glutamine + Chorismate → Pyruvate + L-Glutamate + H+ + Anthranilate | cytosol | 4.1.3.27 | 1423726_._3_._peg_._443 and 1423726_._3_._peg_._444 | -
rxn00791_c: N-(5-Phospho-D-ribosyl)anthranilate:pyrophosphate phosphoribosyl-transferase | Anthranilate + PRPP → PPi + H+ + N-5-phosphoribosyl-anthranilate | cytosol | 2.4.2.18 | 1423726_._3_._peg_._441 | -
rxn02508_c: N-(5-Phospho-beta-D-ribosyl)anthranilate ketol-isomerase | N-5-phosphoribosyl-anthranilate ⇌ 1-(2-carboxyphenylamino)-1-deoxyribulose 5-phosphate | cytosol | 5.3.1.24 | 1423726_._3_._peg_._439 | -
rxn02507_c: 1-(2-Carboxyphenylamino)-1-deoxy-D-ribulose-5-phosphate carboxy-lyase(cyclizing) | H+ + 1-(2-carboxyphenylamino)-1-deoxyribulose 5-phosphate → H2O + CO2 + Indoleglycerol phosphate | cytosol | 4.1.1.48 | 1423726_._3_._peg_._440 | -
rxn01682_c: (1S,2R)-1-C-(indol-3-yl)glycerol 3-phosphate D-glyceraldehyde-3-phosphate-lyase | Indoleglycerol phosphate ⇌ Glyceraldehyde3-phosphate + indol | cytosol | 4.1.2.8, 4.2.1.20 | (1423726_._3_._peg_._437 and 1423726_._3_._peg_._438) or 1423726_._3_._peg_._429 | -
rxn00474_c: L-serine hydro-lyase (adding indole; L-tryptophan-forming) | L-Serine + indol → H2O + L-Tryptophan | cytosol | 4.2.1.122, 4.2.1.20 | (1423726_._3_._peg_._437 and 1423726_._3_._peg_._438) or 1423726_._3_._peg_._429 | -
rxn00726_c: chorismate pyruvate-lyase (amino-accepting; anthranilate-forming) | NH3 + Chorismate → H2O + Pyruvate + H+ + Anthranilate | cytosol | 4.1.3.27 | 1423726_._3_._peg_._443 and 1423726_._3_._peg_._444 | -
rxn01740_c: Shikimate:NADP+ 3-oxidoreductase | NADP + Shikimate ⇌ NADPH + H+ + 3-Dehydroshikimate | cytosol | 1.1.1.25, 1.1.1.282 | 1423726_._3_._peg_._2789 or (1423726_._3_._peg_._1482 or 1423726_._3_._peg_._1483 or 1423726_._3_._peg_._1615) | -
rxn01332_c: Phosphoenolpyruvate:D-erythrose-4-phosphate C-(1-carboxyvinyl)transferase (phosphate hydrolysing, 2-carboxy-2-oxoethyl-forming) | H2O + Phosphoenolpyruvate + D-Erythrose4-phosphate → Phosphate + DAHP | cytosol | 2.5.1.54, 4.1.2.15 | 1423726_._3_._peg_._2788 | -
rxn02212_c: 2-Dehydro-3-deoxy-D-arabino-heptonate 7-phosphate phosphate-lyase (cyclyzing) | DAHP → Phosphate + 5-Dehydroquinate | cytosol | 4.2.3.4 | 1423726_._3_._peg_._2787 | -
rxn02213_c: 3-Dehydroquinate hydro-lyase | 5-Dehydroquinate → H2O + 3-Dehydroshikimate | cytosol | 4.2.1.10 | 1423726_._3_._peg_._1488 or 1423726_._3_._peg_._1616 | -